Vitamins and Cofactor Biosynthesis in an organism or community that the file does not name
Subsystem of CHCC6086 (Chrats-Melkonian/mi_cheese), a genome-scale metabolic model of an organism or community that the file does not name. It holds 4 reactions and 2 genes.
The model file names no subsystems; reactions are grouped by the subsystem or pathway that their identifiers have in BiGG, VMH, KEGG or MetaCyc, so a group may be only a fragment of its pathway.

1. Hydroxymethylpyrimidine kinase (CTP) (HMPK2)
   4-Amino-5-hydroxymethyl-2-methylpyrimidine + CTP → 4-Amino-2-methyl-5-phosphomethylpyrimidine + CDP + H+  (cytosol)
   Genes: CHCC6086_ID_11_258

2. Hydroxymethylpyrimidine kinase (UTP) (HMPK3)
   4-Amino-5-hydroxymethyl-2-methylpyrimidine + UTP → 4-Amino-2-methyl-5-phosphomethylpyrimidine + H+ + UDP  (cytosol)
   Genes: CHCC6086_ID_11_258

3. Hydroxymethylpyrimidine kinase (GTP) (HMPK4)
   4-Amino-5-hydroxymethyl-2-methylpyrimidine + GTP → 4-Amino-2-methyl-5-phosphomethylpyrimidine + GDP + H+  (cytosol)
   Genes: CHCC6086_ID_11_258

4. Phosphopantothenate-cysteine ligase (PPNCL), EC 6.3.2.5
   D-4'-Phosphopantothenate + CTP + L-Cysteine → N-((R)-4-Phosphopantothenoyl)-L-cysteine + CDP + H+ + Phosphate  (cytosol)
   Genes: CHCC6086_ID_6_196